Pathway: Biosynthesis of amino acids - Tenuifilum thalassicum
KEGG pathway ttz01230
Organism: Tenuifilum thalassicum (Prokaryotes > Bacteria > Bacteroidota > Tenuifilum)
The steps and any description are KEGG's general ones. This genome's genes are matched to them by orthology.
Class: Pathway map

This map presents a modular architecture of the biosynthesis pathways of twenty amino acids, which may be viewed as consisting of the core part and its extensions. The core part is the KEGG module for conversion of three-carbon compounds from glyceraldehyde-3P to pyruvate, together with the pathways around serine and glycine. This KEGG module is the most conserved one in the KEGG MODULE database and is found in almost all the completely sequenced genomes. The extensions are the pathways containing the reaction modules RM001, RM033, RM032, and RM002 for biosynthesis of branched-chain amino acids (left) and basic amino acids (bottom), and the pathways for biosynthesis of histidine and aromatic amino acids (top right). It is interesting to note that the so-called essential amino acids that cannot be synthesized in human and other organisms generally appear in these extensions. Furthermore, the bottom extension of basic amino acids appears to be most divergent containing multiple pathways for lysine biosynthesis and multiple gene sets for arginine biosynthesis.

Valine/isoleucine biosynthesis, pyruvate => valine / 2-oxobutanoate => isoleucine (module M00019, complete in this genome)
(1) Pyruvate => (S)-2-Acetolactate. (S)-2-Acetolactate + CO2 <=> 2 Pyruvate (R00226, EC 2.2.1.6). Catalysed by acetolactate synthase I/II/III large subunit: ilvB (FHG85_03515); acetolactate synthase I/III small subunit: ilvN (FHG85_03520).
(2) (S)-2-Acetolactate <=> 3-Hydroxy-3-methyl-2-oxobutanoic acid (R05071, EC 1.1.1.86). Catalysed by ketol-acid reductoisomerase: ilvC (FHG85_03525).
(3) 3-Hydroxy-3-methyl-2-oxobutanoic acid => (R)-2,3-Dihydroxy-3-methylbutanoate. (R)-2,3-Dihydroxy-3-methylbutanoate + NADP+ <=> 3-Hydroxy-3-methyl-2-oxobutanoic acid + NADPH + H+ (R04440, EC 1.1.1.86). Catalysed by ketol-acid reductoisomerase: ilvC.
- Alternative to steps 2-3: (S)-2-Acetolactate => (R)-2,3-Dihydroxy-3-methylbutanoate. (R)-2,3-Dihydroxy-3-methylbutanoate + NADP+ <=> (S)-2-Acetolactate + NADPH + H+ (R04439, EC 1.1.1.86). Catalysed by ketol-acid reductoisomerase: ilvC.
(4) (R)-2,3-Dihydroxy-3-methylbutanoate => 3-Methyl-2-oxobutanoic acid. (R)-2,3-Dihydroxy-3-methylbutanoate <=> 3-Methyl-2-oxobutanoic acid + H2O (R04441, EC 4.2.1.9). Catalysed by dihydroxy-acid dehydratase: ilvD (FHG85_03510).
(5) 3-Methyl-2-oxobutanoic acid <=> L-Valine. L-Valine + 2-Oxoglutarate <=> 3-Methyl-2-oxobutanoic acid + L-Glutamate (R01214, EC 2.6.1.42). Catalysed by branched-chain amino acid aminotransferase: FHG85_01715, FHG85_03455, FHG85_05185.
(6) New starting compound: 2-Oxobutanoate => (S)-2-Aceto-2-hydroxybutanoate. Pyruvate + 2-Oxobutanoate <=> (S)-2-Aceto-2-hydroxybutanoate + CO2 (R08648, EC 2.2.1.6). Catalysed by acetolactate synthase I/II/III large subunit: ilvB; acetolactate synthase I/III small subunit: ilvN.
(7) (S)-2-Aceto-2-hydroxybutanoate <=> (R)-3-Hydroxy-3-methyl-2-oxopentanoate (R05069, EC 1.1.1.86). Catalysed by ketol-acid reductoisomerase: ilvC.
(8) (R)-3-Hydroxy-3-methyl-2-oxopentanoate => (R)-2,3-Dihydroxy-3-methylpentanoate. (R)-2,3-Dihydroxy-3-methylpentanoate + NADP+ <=> (R)-3-Hydroxy-3-methyl-2-oxopentanoate + NADPH + H+ (R05068, EC 1.1.1.86). Catalysed by ketol-acid reductoisomerase: ilvC.
(9) (R)-2,3-Dihydroxy-3-methylpentanoate => (S)-3-Methyl-2-oxopentanoic acid. (R)-2,3-Dihydroxy-3-methylpentanoate <=> (S)-3-Methyl-2-oxopentanoic acid + H2O (R05070, EC 4.2.1.9). Catalysed by dihydroxy-acid dehydratase: ilvD.
(10) (S)-3-Methyl-2-oxopentanoic acid <=> L-Isoleucine. L-Isoleucine + 2-Oxoglutarate <=> (S)-3-Methyl-2-oxopentanoic acid + L-Glutamate (R02199, EC 2.6.1.42). Catalysed by branched-chain amino acid aminotransferase: FHG85_01715, FHG85_03455, FHG85_05185.

Histidine biosynthesis, PRPP => histidine (module M00026, complete in this genome)
(1) 5-Phospho-alpha-D-ribose 1-diphosphate => 1-(5-Phospho-D-ribosyl)-ATP. 1-(5-Phospho-D-ribosyl)-ATP + Diphosphate <=> ATP + 5-Phospho-alpha-D-ribose 1-diphosphate (R01071, EC 2.4.2.17). Catalysed by ATP phosphoribosyltransferase: FHG85_07140.
(2) 1-(5-Phospho-D-ribosyl)-ATP => Phosphoribosyl-AMP. 1-(5-Phospho-D-ribosyl)-ATP + H2O <=> Phosphoribosyl-AMP + Diphosphate (R04035, EC 3.6.1.31). Catalysed by phosphoribosyl-AMP cyclohydrolase / phosphoribosyl-ATP pyrophosphohydrolase: FHG85_07175.
(3) Phosphoribosyl-AMP => 5-(5-Phospho-D-ribosylaminoformimino)-1-(5-phosphoribosyl)-imidazole-4-carboxamide. Phosphoribosyl-AMP + H2O <=> 5-(5-Phospho-D-ribosylaminoformimino)-1-(5-phosphoribosyl)-imidazole-4-carboxamide (R04037, EC 3.5.4.19). Catalysed by phosphoribosyl-AMP cyclohydrolase / phosphoribosyl-ATP pyrophosphohydrolase: FHG85_07175.
(4) 5-(5-Phospho-D-ribosylaminoformimino)-1-(5-phosphoribosyl)-imidazole-4-carboxamide <=> N-(5'-Phospho-D-1'-ribulosylformimino)-5-amino-1-(5''-phospho-D-ribosyl)-4-imidazolecarboxamide (R04640, EC 5.3.1.16). Catalysed by phosphoribosylformimino-5-aminoimidazole carboxamide ribotide isomerase: FHG85_07165.
(5) N-(5'-Phospho-D-1'-ribulosylformimino)-5-amino-1-(5''-phospho-D-ribosyl)-4-imidazolecarboxamide => D-erythro-1-(Imidazol-4-yl)glycerol 3-phosphate. N-(5'-Phospho-D-1'-ribulosylformimino)-5-amino-1-(5''-phospho-D-ribosyl)-4-imidazolecarboxamide + L-Glutamine <=> D-erythro-1-(Imidazol-4-yl)glycerol 3-phosphate + 1-(5'-Phosphoribosyl)-5-amino-4-imidazolecarboxamide + L-Glutamate (R04558, EC 4.3.2.10). Catalysed by imidazole glycerol-phosphate synthase subunit HisF: hisF (FHG85_07170); imidazole glycerol-phosphate synthase subunit HisH: hisH (FHG85_07160).
(6) D-erythro-1-(Imidazol-4-yl)glycerol 3-phosphate => 3-(Imidazol-4-yl)-2-oxopropyl phosphate. D-erythro-1-(Imidazol-4-yl)glycerol 3-phosphate <=> 3-(Imidazol-4-yl)-2-oxopropyl phosphate + H2O (R03457, EC 4.2.1.19). Catalysed by imidazoleglycerol-phosphate dehydratase / histidinol-phosphatase: hisB (FHG85_07155).
(7) 3-(Imidazol-4-yl)-2-oxopropyl phosphate => L-Histidinol phosphate. L-Histidinol phosphate + 2-Oxoglutarate <=> 3-(Imidazol-4-yl)-2-oxopropyl phosphate + L-Glutamate (R03243, EC 2.6.1.9). Catalysed by histidinol-phosphate aminotransferase: hisC (FHG85_07150).
(8) L-Histidinol phosphate => L-Histidinol. L-Histidinol phosphate + H2O <=> L-Histidinol + Orthophosphate (R03013, EC 3.1.3.15). Catalysed by imidazoleglycerol-phosphate dehydratase / histidinol-phosphatase: hisB; histidinol-phosphatase (PHP family): FHG85_12930.
(9) L-Histidinol => L-Histidinal. L-Histidinol + NAD+ <=> L-Histidinal + NADH + H+ (R03012, EC 1.1.1.23). Catalysed by histidinol dehydrogenase: hisD (FHG85_07145).
(10) L-Histidinal => L-Histidine. L-Histidinal + H2O + NAD+ <=> L-Histidine + NADH + H+ (R01163, EC 1.1.1.23). Catalysed by histidinol dehydrogenase: hisD.

Glycolysis, core module involving three-carbon compounds (module M00002, complete in this genome)
(1) Glycerone phosphate <=> D-Glyceraldehyde 3-phosphate. D-Glyceraldehyde 3-phosphate <=> Glycerone phosphate (R01015, EC 5.3.1.1). Catalysed by triosephosphate isomerase (TIM): FHG85_09095.
(2) D-Glyceraldehyde 3-phosphate <=> 3-Phospho-D-glyceroyl phosphate. D-Glyceraldehyde 3-phosphate + Orthophosphate + NAD+ <=> 3-Phospho-D-glyceroyl phosphate + NADH + H+ (R01061, EC 1.2.1.12). Catalysed by glyceraldehyde 3-phosphate dehydrogenase (phosphorylating): gap (FHG85_04720).
(3) 3-Phospho-D-glyceroyl phosphate <=> 3-Phospho-D-glycerate. ATP + 3-Phospho-D-glycerate <=> ADP + 3-Phospho-D-glyceroyl phosphate (R01512, EC 2.7.2.3). Catalysed by phosphoglycerate kinase: FHG85_00845.
- Alternative to steps 2-3: D-Glyceraldehyde 3-phosphate => 3-Phospho-D-glycerate. D-Glyceraldehyde 3-phosphate + H2O + 2 Oxidized ferredoxin <=> 3-Phospho-D-glycerate + 2 H+ + 2 Reduced ferredoxin (R07159, EC 1.2.7.6). Catalysed by glyceraldehyde-3-phosphate dehydrogenase (ferredoxin): FHG85_03385.
(4) 3-Phospho-D-glycerate <=> 2-Phospho-D-glycerate. 2-Phospho-D-glycerate <=> 3-Phospho-D-glycerate (R01518, EC 5.4.2.12). Catalysed by 2,3-bisphosphoglycerate-independent phosphoglycerate mutase: FHG85_10505.
(5) 2-Phospho-D-glycerate <=> Phosphoenolpyruvate. 2-Phospho-D-glycerate <=> Phosphoenolpyruvate + H2O (R00658, EC 4.2.1.11). Catalysed by enolase 1/2/3: FHG85_11285.
(6) Phosphoenolpyruvate => Pyruvate. ATP + Pyruvate <=> ADP + Phosphoenolpyruvate (R00200, EC 2.7.1.40). Catalysed by pyruvate kinase: pyk (FHG85_05695).

Tryptophan biosynthesis, chorismate => tryptophan (module M00023, complete in this genome)
(1) Chorismate => Anthranilate. Chorismate + Ammonia <=> Anthranilate + Pyruvate + H2O (R00985, EC 4.1.3.27). Catalysed by anthranilate synthase component I: FHG85_10100; anthranilate synthase component II: FHG85_10095. Alternatively: Chorismate + L-Glutamine <=> Anthranilate + Pyruvate + L-Glutamate (R00986, EC 4.1.3.27). Catalysed by anthranilate synthase component I: FHG85_10100; anthranilate synthase component II: FHG85_10095.
(2) Anthranilate => N-(5-Phospho-D-ribosyl)anthranilate. N-(5-Phospho-D-ribosyl)anthranilate + Diphosphate <=> Anthranilate + 5-Phospho-alpha-D-ribose 1-diphosphate (R01073, EC 2.4.2.18). Catalysed by anthranilate phosphoribosyltransferase: trpD (FHG85_10090).
(3) N-(5-Phospho-D-ribosyl)anthranilate <=> 1-(2-Carboxyphenylamino)-1-deoxy-D-ribulose 5-phosphate (R03509, EC 5.3.1.24). Catalysed by phosphoribosylanthranilate isomerase: FHG85_10080.
(4) 1-(2-Carboxyphenylamino)-1-deoxy-D-ribulose 5-phosphate => Indoleglycerol phosphate. 1-(2-Carboxyphenylamino)-1-deoxy-D-ribulose 5-phosphate <=> Indoleglycerol phosphate + CO2 + H2O (R03508, EC 4.1.1.48). Catalysed by indole-3-glycerol phosphate synthase: trpC (FHG85_10085).
(5) Indoleglycerol phosphate => L-Tryptophan. L-Serine + Indoleglycerol phosphate <=> L-Tryptophan + D-Glyceraldehyde 3-phosphate + H2O (R02722, EC 4.2.1.20). Catalysed by tryptophan synthase alpha chain: FHG85_10070; tryptophan synthase beta chain: trpB (FHG85_07110), trpB (FHG85_10075).

Pentose phosphate pathway, non-oxidative phase, fructose-6P => ribose-5P (module M00007, complete in this genome)
(1) D-Fructose 6-phosphate + D-Glyceraldehyde 3-phosphate <=> D-Erythrose 4-phosphate + D-Xylulose 5-phosphate (R01067, EC 2.2.1.1). Catalysed by transketolase: FHG85_02120, FHG85_02125, FHG85_11660, FHG85_11670.
(2) D-Erythrose 4-phosphate + D-Fructose 6-phosphate <=> Sedoheptulose 7-phosphate + D-Glyceraldehyde 3-phosphate. Sedoheptulose 7-phosphate + D-Glyceraldehyde 3-phosphate <=> D-Erythrose 4-phosphate + D-Fructose 6-phosphate (R08575, EC 2.2.1.2). Catalysed by transaldolase: fsa (FHG85_04735).
(3) Sedoheptulose 7-phosphate + D-Glyceraldehyde 3-phosphate <=> D-Ribose 5-phosphate + D-Xylulose 5-phosphate (R01641, EC 2.2.1.1). Catalysed by transketolase: FHG85_02120, FHG85_02125, FHG85_11660, FHG85_11670.
(4) D-Xylulose 5-phosphate <=> D-Ribulose 5-phosphate. D-Ribulose 5-phosphate <=> D-Xylulose 5-phosphate (R01529, EC 5.1.3.1). Catalysed by ribulose-phosphate 3-epimerase: FHG85_08385, FHG85_10060.
(5) D-Ribulose 5-phosphate <=> D-Ribose 5-phosphate. D-Ribose 5-phosphate <=> D-Ribulose 5-phosphate (R01056, EC 5.3.1.6). Catalysed by ribose 5-phosphate isomerase B: rpiB (FHG85_12435).

Isoleucine biosynthesis, pyruvate => 2-oxobutanoate (module M00535, complete in this genome)
(1) Pyruvate => (R)-2-Methylmalate. Acetyl-CoA + Pyruvate + H2O <=> (R)-2-Methylmalate + CoA (R07399, EC 2.3.3.21). Catalysed by (R)-citramalate synthase: FHG85_03545.
(2) (R)-2-Methylmalate => 2-Methylmaleate. (R)-2-Methylmalate <=> 2-Methylmaleate + H2O (R03896, EC 4.2.1.35). Catalysed by 3-isopropylmalate/(R)-2-methylmalate dehydratase large subunit: leuC (FHG85_03535); 3-isopropylmalate/(R)-2-methylmalate dehydratase small subunit: leuD (FHG85_03540).
(3) 2-Methylmaleate => D-erythro-3-Methylmalate. 2-Methylmaleate + H2O <=> D-erythro-3-Methylmalate (R03898, EC 4.2.1.35). Catalysed by 3-isopropylmalate/(R)-2-methylmalate dehydratase large subunit: leuC; 3-isopropylmalate/(R)-2-methylmalate dehydratase small subunit: leuD.
(4) D-erythro-3-Methylmalate => 2-Oxobutanoate. 2-Oxobutanoate + CO2 + NADH + H+ <=> D-erythro-3-Methylmalate + NAD+ (R00994, EC 1.1.1.85). Catalysed by 3-isopropylmalate dehydrogenase: FHG85_03550.

Cysteine biosynthesis, serine => cysteine (module M00021, complete in this genome)
(1) L-Serine => O-Acetyl-L-serine. L-Serine + Acetyl-CoA <=> O-Acetyl-L-serine + CoA (R00586, EC 2.3.1.30). Catalysed by serine O-acetyltransferase: FHG85_02260.
(2) O-Acetyl-L-serine + Hydrogen sulfide => L-Cysteine. O-Acetyl-L-serine + Hydrogen sulfide <=> L-Cysteine + Acetate (R00897, EC 2.5.1.47). Catalysed by cysteine synthase: cysK (FHG85_02265), FHG85_06345.

Lysine biosynthesis, succinyl-DAP pathway, aspartate => lysine (module M00016, partly present)
(1) L-Aspartate => 4-Phospho-L-aspartate. ATP + L-Aspartate <=> ADP + 4-Phospho-L-aspartate (R00480, EC 2.7.2.4). Catalysed by aspartate kinase: FHG85_02165, FHG85_04930.
(2) 4-Phospho-L-aspartate => L-Aspartate 4-semialdehyde. L-Aspartate 4-semialdehyde + Orthophosphate + NADP+ <=> 4-Phospho-L-aspartate + NADPH + H+ (R02291, EC 1.2.1.11). Catalysed by aspartate-semialdehyde dehydrogenase: FHG85_12625.
(3) L-Aspartate 4-semialdehyde => (2S,4S)-4-Hydroxy-2,3,4,5-tetrahydrodipicolinate. L-Aspartate 4-semialdehyde + Pyruvate <=> (2S,4S)-4-Hydroxy-2,3,4,5-tetrahydrodipicolinate + H2O (R10147, EC 4.3.3.7). Catalysed by 4-hydroxy-tetrahydrodipicolinate synthase: FHG85_06120.
(4) (2S,4S)-4-Hydroxy-2,3,4,5-tetrahydrodipicolinate => 2,3,4,5-Tetrahydrodipicolinate. 2,3,4,5-Tetrahydrodipicolinate + NAD+ + H2O <=> (2S,4S)-4-Hydroxy-2,3,4,5-tetrahydrodipicolinate + NADH + H+ (R04198, EC 1.17.1.8). Catalysed by 4-hydroxy-tetrahydrodipicolinate reductase: dapB (FHG85_09170). Alternatively: 2,3,4,5-Tetrahydrodipicolinate + NADP+ + H2O <=> (2S,4S)-4-Hydroxy-2,3,4,5-tetrahydrodipicolinate + NADPH + H+ (R04199, EC 1.17.1.8). Catalysed by 4-hydroxy-tetrahydrodipicolinate reductase: dapB.
(5) 2,3,4,5-Tetrahydrodipicolinate => N-Succinyl-2-L-amino-6-oxoheptanedioate. Succinyl-CoA + 2,3,4,5-Tetrahydrodipicolinate + H2O <=> CoA + N-Succinyl-2-L-amino-6-oxoheptanedioate (R04365, EC 2.3.1.117). Catalysed by 2,3,4,5-tetrahydropyridine-2,6-dicarboxylate N-succinyltransferase: FHG85_11655.
(6) N-Succinyl-2-L-amino-6-oxoheptanedioate => N-Succinyl-LL-2,6-diaminoheptanedioate. Reaction R04475. No gene is listed for this step.
(7) N-Succinyl-LL-2,6-diaminoheptanedioate => LL-2,6-Diaminoheptanedioate. Reaction R02734. No gene is listed for this step.
(8) LL-2,6-Diaminoheptanedioate <=> meso-2,6-Diaminoheptanedioate (R02735, EC 5.1.1.7). Catalysed by diaminopimelate epimerase: FHG85_04625.
(9) meso-2,6-Diaminoheptanedioate => L-Lysine. meso-2,6-Diaminoheptanedioate <=> L-Lysine + CO2 (R00451, EC 4.1.1.20). Catalysed by diaminopimelate decarboxylase: lysA (FHG85_04935).

Methionine biosynthesis, aspartate => homoserine => methionine (module M00017, partly present)
(1) L-Aspartate => 4-Phospho-L-aspartate. Reaction R00480 (FHG85_02165, FHG85_04930), as in step 1 of module M00016.
(2) 4-Phospho-L-aspartate => L-Aspartate 4-semialdehyde. Reaction R02291 (FHG85_12625), as in step 2 of module M00016.
(3) L-Aspartate 4-semialdehyde => L-Homoserine. L-Homoserine + NAD+ <=> L-Aspartate 4-semialdehyde + NADH + H+ (R01773, EC 1.1.1.3). Catalysed by homoserine dehydrogenase: FHG85_01685. Alternatively: L-Homoserine + NADP+ <=> L-Aspartate 4-semialdehyde + NADPH + H+ (R01775, EC 1.1.1.3). Catalysed by homoserine dehydrogenase: FHG85_01685.
(4) L-Homoserine => O-Succinyl-L-homoserine. Succinyl-CoA + L-Homoserine <=> CoA + O-Succinyl-L-homoserine (R01777, EC 2.3.1.46). Catalysed by homoserine O-acetyltransferase/O-succinyltransferase: metX (FHG85_01690).
(5) O-Succinyl-L-homoserine => L-Cystathionine. O-Succinyl-L-homoserine + L-Cysteine <=> L-Cystathionine + Succinate (R03260, EC 2.5.1.48). Catalysed by cystathionine gamma-synthase: FHG85_06925.
(6) From the product of step 3: L-Homoserine => O-Phospho-L-homoserine. Reaction R01771. No gene is listed for this step.
(7) O-Phospho-L-homoserine => L-Cystathionine. Reaction R13363. No gene is listed for this step.
(8) L-Cystathionine => L-Homocysteine. Reaction R01286. No gene is listed for this step.
(9) L-Homocysteine => L-Methionine. 5-Methyltetrahydrofolate + L-Homocysteine <=> Tetrahydrofolate + L-Methionine (R00946, EC 2.1.1.13). Catalysed by 5-methyltetrahydrofolate--homocysteine methyltransferase: metH (FHG85_01680).

Shikimate pathway, phosphoenolpyruvate + erythrose-4P => chorismate (module M00022, partly present)
(1) Phosphoenolpyruvate + D-Erythrose 4-phosphate => 2-Dehydro-3-deoxy-D-arabino-heptonate 7-phosphate. Phosphoenolpyruvate + D-Erythrose 4-phosphate + H2O <=> 2-Dehydro-3-deoxy-D-arabino-heptonate 7-phosphate + Orthophosphate (R01826, EC 2.5.1.54). Catalysed by 3-deoxy-7-phosphoheptulonate synthase: aroF (FHG85_10065).
(2) 2-Dehydro-3-deoxy-D-arabino-heptonate 7-phosphate => 3-Dehydroquinate. 2-Dehydro-3-deoxy-D-arabino-heptonate 7-phosphate <=> 3-Dehydroquinate + Orthophosphate (R03083, EC 4.2.3.4). Catalysed by 3-dehydroquinate synthase: aroB (FHG85_10120).
(3) 3-Dehydroquinate => 3-Dehydroshikimate. 3-Dehydroquinate <=> 3-Dehydroshikimate + H2O (R03084, EC 4.2.1.10). Catalysed by 3-dehydroquinate dehydratase I: FHG85_10125.
(4) 3-Dehydroshikimate => Shikimate. Reaction R02413. No gene is listed for this step.
(5) Shikimate => Shikimate 3-phosphate. ATP + Shikimate <=> ADP + Shikimate 3-phosphate (R02412, EC 2.7.1.71). Catalysed by shikimate kinase: FHG85_02935.
(6) Shikimate 3-phosphate => 5-O-(1-Carboxyvinyl)-3-phosphoshikimate. Phosphoenolpyruvate + Shikimate 3-phosphate <=> Orthophosphate + 5-O-(1-Carboxyvinyl)-3-phosphoshikimate (R03460, EC 2.5.1.19). Catalysed by 3-phosphoshikimate 1-carboxyvinyltransferase: FHG85_05415, aroA (FHG85_10135).
(7) 5-O-(1-Carboxyvinyl)-3-phosphoshikimate => Chorismate. 5-O-(1-Carboxyvinyl)-3-phosphoshikimate <=> Chorismate + Orthophosphate (R01714, EC 4.2.3.5). Catalysed by chorismate synthase: FHG85_10140.

Phenylalanine biosynthesis, chorismate => phenylpyruvate => phenylalanine (module M00024, partly present)
(1) Chorismate <=> Prephenate (R01715, EC 5.4.99.5). Catalysed by chorismate mutase: FHG85_10115, FHG85_12075.
(2) Prephenate => Phenylpyruvate. Prephenate <=> Phenylpyruvate + H2O + CO2 (R01373, EC 4.2.1.51). Catalysed by prephenate dehydratase: FHG85_10105.
(3) Phenylpyruvate => L-Phenylalanine. L-Phenylalanine + 2-Oxoglutarate <=> Phenylpyruvate + L-Glutamate (R00694, EC 2.6.1.1, 2.6.1.9). Catalysed by aspartate aminotransferase: FHG85_07780, FHG85_11725; histidinol-phosphate aminotransferase: hisC.

Tyrosine biosynthesis, chorismate => HPP => tyrosine (module M00025, partly present)
(1) Chorismate => Prephenate. Reaction R01715 (FHG85_10115, FHG85_12075), as in step 1 of module M00024.
(2) Prephenate => 3-(4-Hydroxyphenyl)pyruvate. Prephenate + NAD+ <=> 3-(4-Hydroxyphenyl)pyruvate + CO2 + NADH + H+ (R01728, EC 1.3.1.12). Catalysed by prephenate dehydrogenase: FHG85_10110.
(3) 3-(4-Hydroxyphenyl)pyruvate => L-Tyrosine. L-Tyrosine + 2-Oxoglutarate <=> 3-(4-Hydroxyphenyl)pyruvate + L-Glutamate (R00734, EC 2.6.1.1, 2.6.1.9). Catalysed by aspartate aminotransferase: FHG85_07780, FHG85_11725; histidinol-phosphate aminotransferase: hisC.

Serine biosynthesis, glycerate-3P => serine (module M00020, partly present)
(1) 3-Phospho-D-glycerate <=> 3-Phosphonooxypyruvate. 3-Phospho-D-glycerate + NAD+ <=> 3-Phosphonooxypyruvate + NADH + H+ (R01513, EC 1.1.1.95). Catalysed by D-3-phosphoglycerate dehydrogenase / 2-oxoglutarate reductase: FHG85_09560.
(2) 3-Phosphonooxypyruvate <=> O-Phospho-L-serine. O-Phospho-L-serine + 2-Oxoglutarate <=> 3-Phosphonooxypyruvate + L-Glutamate (R04173, EC 2.6.1.52). Catalysed by phosphoserine aminotransferase: serC (FHG85_09565).
(3) O-Phospho-L-serine => L-Serine. Reaction R00582. No gene is listed for this step.

Formaldehyde assimilation, ribulose monophosphate pathway (module M00345, partly present)
(1) D-Ribulose 5-phosphate + Formaldehyde <=> D-arabino-Hex-3-ulose 6-phosphate. Reaction R05338. No gene is listed for this step.
(2) D-arabino-Hex-3-ulose 6-phosphate <=> D-Fructose 6-phosphate. Reaction R05339. No gene is listed for this step.
(3) D-Fructose 6-phosphate <=> D-Fructose 1,6-bisphosphate. ATP + D-Fructose 6-phosphate <=> ADP + D-Fructose 1,6-bisphosphate (R00756, EC 2.7.1.11). Catalysed by ATP-dependent phosphofructokinase / diphosphate-dependent phosphofructokinase: FHG85_04830, FHG85_06510.
(4) D-Fructose 1,6-bisphosphate <=> D-Glyceraldehyde 3-phosphate. D-Fructose 1,6-bisphosphate <=> Glycerone phosphate + D-Glyceraldehyde 3-phosphate (R01068, EC 4.1.2.13). Catalysed by fructose-bisphosphate aldolase, class II: fbaA (FHG85_06700); fructose-bisphosphate aldolase, class I: FHG85_04350.

Further reactions
- L-Threonine => 2-Oxobutanoate. L-Threonine <=> 2-Oxobutanoate + Ammonia (R00996, EC 4.3.1.19). Catalysed by threonine dehydratase: FHG85_10705.
- L-Methionine => S-Adenosyl-L-methionine. Orthophosphate + Diphosphate + S-Adenosyl-L-methionine <=> ATP + L-Methionine + H2O (R00177, EC 2.5.1.6). Catalysed by S-adenosylmethionine synthetase: FHG85_00265.
- Carbamoyl phosphate + L-Ornithine => L-Citrulline. Carbamoyl phosphate + L-Ornithine <=> Orthophosphate + L-Citrulline (R01398, EC 2.1.3.3). Catalysed by ornithine carbamoyltransferase: FHG85_05610.
- O-Phospho-L-homoserine => L-Threonine. O-Phospho-L-homoserine + H2O <=> L-Threonine + Orthophosphate (R01466, EC 4.2.3.1). Catalysed by threonine synthase: thrC (FHG85_06340).
- L-Arogenate => L-Phenylalanine. L-Arogenate <=> L-Phenylalanine + H2O + CO2 (R00691, EC 4.2.1.51). Catalysed by prephenate dehydratase: FHG85_10105.
- D-Ribose 5-phosphate => 5-Phospho-alpha-D-ribose 1-diphosphate. ATP + D-Ribose 5-phosphate <=> AMP + 5-Phospho-alpha-D-ribose 1-diphosphate (R01049, EC 2.7.6.1). Catalysed by ribose-phosphate pyrophosphokinase: FHG85_10730.
- Pyruvate => Oxaloacetate. ATP + Pyruvate + HCO3- <=> ADP + Orthophosphate + Oxaloacetate (R00344, EC 6.4.1.1). Catalysed by pyruvate carboxylase subunit B: FHG85_05840.
- 3-Methyl-2-oxobutanoic acid => alpha-Isopropylmalate. alpha-Isopropylmalate + CoA <=> Acetyl-CoA + 3-Methyl-2-oxobutanoic acid + H2O (R01213, EC 2.3.3.13). Catalysed by 2-isopropylmalate synthase: FHG85_03530.
- alpha-Isopropylmalate => (2R,3S)-3-Isopropylmalate. (2R,3S)-3-Isopropylmalate <=> alpha-Isopropylmalate (R10170, EC 4.2.1.33). Catalysed by 3-isopropylmalate/(R)-2-methylmalate dehydratase large subunit: leuC; 3-isopropylmalate/(R)-2-methylmalate dehydratase small subunit: leuD.
- (2R,3S)-3-Isopropylmalate => 4-Methyl-2-oxopentanoate. (2R,3S)-3-Isopropylmalate + NAD+ <=> 4-Methyl-2-oxopentanoate + CO2 + NADH + H+ (R10052, EC 1.1.1.85). Catalysed by 3-isopropylmalate dehydrogenase: FHG85_03550.
- L-Aspartate <=> Oxaloacetate. L-Aspartate + 2-Oxoglutarate <=> Oxaloacetate + L-Glutamate (R00355, EC 2.6.1.1). Catalysed by aspartate aminotransferase: FHG85_07780, FHG85_11725.
- L-Aspartate => L-Asparagine. ATP + L-Aspartate + Ammonia <=> AMP + Diphosphate + L-Asparagine (R00483, EC 6.3.1.1). Catalysed by aspartate--ammonia ligase: FHG85_09500.
- L-Glutamate => L-Glutamine. ATP + L-Glutamate + Ammonia <=> ADP + Orthophosphate + L-Glutamine (R00253, EC 6.3.1.2). Catalysed by glutamine synthetase: FHG85_09810, FHG85_10295.
- L-Glutamine => L-Glutamate. 2 L-Glutamate + NADP+ <=> L-Glutamine + 2-Oxoglutarate + NADPH + H+ (R00114, EC 1.4.1.13). Catalysed by glutamate synthase (NADPH) small chain: gltA (FHG85_04475).
- L-Threonine <=> Glycine. L-Threonine <=> Glycine + Acetaldehyde (R00751, EC 4.1.2.48). Catalysed by threonine aldolase: FHG85_06185.
- Glycine <=> L-Serine. 5,10-Methylenetetrahydrofolate + Glycine + H2O <=> Tetrahydrofolate + L-Serine (R00945, EC 2.1.2.1). Catalysed by glycine hydroxymethyltransferase: FHG85_03700.
- L-Serine => Pyruvate. L-Serine <=> Pyruvate + Ammonia (R00220, EC 4.3.1.17, 4.3.1.19). Catalysed by L-serine dehydratase: FHG85_00215; threonine dehydratase: FHG85_10705.
- O-Phospho-L-serine => L-Cysteine. O-Phospho-L-serine + Hydrogen sulfide <=> L-Cysteine + Orthophosphate (R07274, EC 2.5.1.47). Catalysed by cysteine synthase: cysK, FHG85_06345.
- L-Histidinol => L-Histidine. L-Histidinol + 2 NAD+ + H2O <=> L-Histidine + 2 NADH + 2 H+ (R01158, EC 1.1.1.23). Catalysed by histidinol dehydrogenase: hisD.
- L-Leucine <=> 4-Methyl-2-oxopentanoate. L-Leucine + 2-Oxoglutarate <=> 4-Methyl-2-oxopentanoate + L-Glutamate (R01090, EC 2.6.1.42). Catalysed by branched-chain amino acid aminotransferase: FHG85_01715, FHG85_03455, FHG85_05185.

Modules complete in this genome
- Valine/isoleucine biosynthesis, pyruvate => valine / 2-oxobutanoate => isoleucine (M00019)
- Cysteine biosynthesis, serine => cysteine (M00021)
- Tryptophan biosynthesis, chorismate => tryptophan (M00023)
- Histidine biosynthesis, PRPP => histidine (M00026)
- Glycolysis, core module involving three-carbon compounds (M00002)
- PRPP biosynthesis, ribose-5P => PRPP (M00005)
- Pentose phosphate pathway, non-oxidative phase, fructose-6P => ribose-5P (M00007)
- Isoleucine biosynthesis, pyruvate => 2-oxobutanoate (M00535)
- Isoleucine biosynthesis, threonine => 2-oxobutanoate => isoleucine (M00570)
- Leucine biosynthesis, 2-oxoisovalerate => 2-oxoisocaproate (M00432)
